Styrene degradation - Thermoanaerobacterium thermosaccharolyticum M0795
KEGG pathway tto00643
Organism: Thermoanaerobacterium thermosaccharolyticum M0795 (Prokaryotes > Bacteria > Clostridia > Thermoanaerobacterium)
The steps and any description are KEGG's general ones. This genome's genes are matched to them by orthology.
Class: Metabolism > Xenobiotics biodegradation and metabolism

Reactions:
Acrylamide => Acrylic acid. Acrylic acid + Ammonia <=> Acrylamide + H2O (R05551, EC 3.5.1.4). Catalysed by amidase: Thethe_01868.
2-Phenylacetamide => Phenylacetic acid. 2-Phenylacetamide + H2O <=> Phenylacetic acid + Ammonia (R02540, EC 3.5.1.4). Catalysed by amidase: Thethe_01868.
